Triacylglycerol Degradation TG(20:0/20:1(11Z)/22:1(13Z)) (SMP0013580, PW014444)

Organism: Arabidopsis thaliana
Category: Metabolic

Description
In higher plants, the primary seed storage reserve is triacylglycerol rather than carbohydrates. Thus, triacylglycerol degradation is an important pathway from which plants obtain energy for growth. First, triacylglycerol lipase, an enzyme localized to the oil body (storage vacuole) membrane, catalyzes the conversion of a triglyceride into a 1,2-diglyceride. Second, the predicted enzyme diglyceride lipase (coloured orange in the image) is theorized to catalyze the conversion of a 1,2-diglyceride iinto a 2-acylglycerol. Third, a 2-acylglycerol is spontaneously converted into a 1-monoglyceride. Fourth, acylhydrolase catalyzes the conversion of a 1-monoglyceride into glycerol. Fifth, glycerol kinase catalyzes the conversion of glycerol into glycerol 3-phosphate. Sixth, glycerol-3-phosphate dehydrogenase (coloured dark green in the image), localized to the mitochondrial inner membrane, catalyzes the conversion of glycerol 3-phosphate into glycerone phosphate.

Proteins
glycerol kinase (NHO1, Q9M8L4); acylhydrolase (DSEL, O49523); glycerol 3-phosphate transporter (?, Z0Z000); glycerol-3-phosphate dehydrogenase (SDP6, Q9SS48); diglyceride lipase (?, Z0Z000); triacylglycerol lipase (SDP1, Q9LZA6)

Metabolites
11Z-Eicosenoic acid; Adenosine diphosphate; Adenosine triphosphate; Arachidic acid; DG(20:0/20:1(11Z)/0:0); Erucic acid; Glycerol; Glycerol 3-phosphate; Glycerone phosphate; Hydrogen Ion; MG(0:0/20:1(11Z)/0:0); MG(20:1(11Z)/0:0/0:0); TG(20:0/20:1(11Z)/22:1(13Z)); Water; an electron-transfer quinone; electron-transfer quinol

Reactions
1. TG(20:0/20:1(11Z)/22:1(13Z)) + Water => DG(20:0/20:1(11Z)/0:0) + Hydrogen Ion + Erucic acid; catalysed by triacylglycerol lipase (SDP1); EC 3.1.1.3
2. DG(20:0/20:1(11Z)/0:0) + Water => Arachidic acid + Hydrogen Ion + MG(0:0/20:1(11Z)/0:0); catalysed by diglyceride lipase (?); EC 3.1.1.34/3.1.1.79
3. MG(0:0/20:1(11Z)/0:0) => MG(20:1(11Z)/0:0/0:0); spontaneous
4. Water + MG(20:1(11Z)/0:0/0:0) => Glycerol + Hydrogen Ion + 11Z-Eicosenoic acid; catalysed by acylhydrolase (DSEL); EC 3.1.1.23
5. Glycerol + Adenosine triphosphate <=> Adenosine diphosphate + Hydrogen Ion + Glycerol 3-phosphate; catalysed by glycerol kinase (NHO1); EC 2.7.1.30
6. Transport: Glycerol 3-phosphate [Cytosol] => Glycerol 3-phosphate [Mitochondrial Inner Membrane]; transporter: glycerol 3-phosphate transporter (?)
7. Glycerol 3-phosphate + an electron-transfer quinone => Glycerone phosphate + electron-transfer quinol; catalysed by glycerol-3-phosphate dehydrogenase (SDP6); EC 1.1.5.3

Linked pathways
diacylglycerol and triacylglycerol biosynthesis via TG(20:0/20:1(11Z)/22:1(13Z))

References
PMID 22303259, PMID 21477884, PMID 14756771, PMID 12586344